# Cardiolipin Biosynthesis CL(i-14:0/i-15:0/a-21:0/i-19:0) (SMP0062704, PW063659)

Organism: Homo sapiens
Category: Disease

## Description
Cardiolipin (CL) is an important component of the inner mitochondrial membrane where it constitutes about 20% of the total lipid composition. It is essential for the optimal function of numerous enzymes that are involved in mitochondrial energy metabolism. (Wikipedia) Cardiolipin biosynthesis occurs mainly in the mitochondria, but there also exists an alternative synthesis route for CDP-diacylglycerol that takes place in the endoplasmic reticulum. This second route may supplement this pathway. All membrane-localized enzymes are coloured dark green in the image. First, dihydroxyacetone phosphate (or glycerone phosphate) from glycolysis is used by the cytosolic enzyme glycerol-3-phosphate dehydrogenase [NAD(+)] to synthesize sn-glycerol 3-phosphate. Second, the mitochondrial outer membrane enzyme glycerol-3-phosphate acyltransferase esterifies an acyl-group to the sn-1 position of sn-glycerol 3-phosphate to form 1-acyl-sn-glycerol 3-phosphate (lysophosphatidic acid or LPA). Third, the enzyme 1-acyl-sn-glycerol-3-phosphate acyltransferase converts LPA into phosphatidic acid (PA or 1,2-diacyl-sn-glycerol 3-phosphate) by esterifying an acyl-group to the sn-2 position of the glycerol backbone. PA is then transferred to the inner mitochondrial membrane to continue cardiolipin synthesis. Fourth, magnesium-dependent phosphatidate cytidylyltransferase catalyzes the conversion of PA into CDP-diacylglycerol. Fifth, CDP-diacylglycerol--glycerol-3-phosphate 3-phosphatidyltransferase synthesizes phosphatidylglycerophosphate (PGP). Sixth, phosphatidylglycerophosphatase and protein-tyrosine phosphatase dephosphorylates PGP to form phosphatidylglycerol (PG). Last, cardiolipin synthase catalyzes the synthesis of cardiolipin by transferring a phosphatidyl group from a second CDP-diacylglycerol to PG. It requires a divalent metal cation cofactor. Newly synthesized cardiolipins undergo remodeling, a process carried out by the enzyme tafazzin. A mutated tafazzin gene disrupts this post-synthetic remodeling and causes Barth syndrome (BTHS), an X-linked human disease (PMID: 16973164). BTHS patients seem to lack acyl specificity and consequently, many potential cardiolipin species can exist (PMID: 16226238).

## Reactions and transport
1. NADH + Dihydroxyacetone phosphate + Hydrogen Ion => NAD + Glycerol 3-phosphate; catalysed by Glycerol-3-phosphate dehydrogenase [NAD(+)], cytoplasmic (GPD1)
2. Isotetradecanoyl-CoA + Glycerol 3-phosphate => Coenzyme A + LPA(i-14:0/0:0); catalysed by Glycerol-3-phosphate acyltransferase 1, mitochondrial (GPAM)
3. LPA(i-14:0/0:0) + Isopentadecanoyl-CoA => Coenzyme A + PA(i-14:0/i-15:0); catalysed by 1-acyl-sn-glycerol-3-phosphate acyltransferase epsilon (AGPAT5)
4. Cytidine triphosphate + PA(i-14:0/i-15:0) => CDP-DG(i-14:0/i-15:0) + Pyrophosphate; catalysed by Phosphatidate cytidylyltransferase 2 (CDS2); EC 2.7.7.41
5. CDP-DG(i-14:0/i-15:0) + Glycerol 3-phosphate => PGP(i-14:0/i-15:0) + Cytidine monophosphate; catalysed by CDP-diacylglycerol--glycerol-3-phosphate 3-phosphatidyltransferase, mitochondrial (PGS1); EC 2.7.8.5
6. PGP(i-14:0/i-15:0) + Water => PG(i-14:0/i-15:0) + Phosphate; catalysed by Phosphatidylglycerophosphatase and protein-tyrosine phosphatase 1 (PTPMT1)
7. CDP-DG(a-21:0/i-19:0) + PG(i-14:0/i-15:0) => Cytidine monophosphate + CL(i-14:0/i-15:0/a-21:0/i-19:0); catalysed by Cardiolipin synthase (CRLS1)

## Linked pathways
Glycolysis via Dihydroxyacetone phosphate

## Proteins
Phosphatidate cytidylyltransferase 2 (CDS2, O95674); Cardiolipin synthase (CRLS1, Q9UJA2); CDP-diacylglycerol--glycerol-3-phosphate 3-phosphatidyltransferase, mitochondrial (PGS1, Q32NB8); Glycerol-3-phosphate acyltransferase 1, mitochondrial (GPAM, Q9HCL2); Glycerol-3-phosphate dehydrogenase [NAD(+)], cytoplasmic (GPD1, P21695); Phosphatidylglycerophosphatase and protein-tyrosine phosphatase 1 (PTPMT1, Q8WUK0); 1-acyl-sn-glycerol-3-phosphate acyltransferase epsilon (AGPAT5, Q9NUQ2)

## Metabolites
CDP-DG(a-21:0/i-19:0); CDP-DG(i-14:0/i-15:0); CL(i-14:0/i-15:0/a-21:0/i-19:0); Coenzyme A; Cytidine monophosphate; Cytidine triphosphate; Dihydroxyacetone phosphate; Glycerol 3-phosphate; Hydrogen Ion; Isopentadecanoyl-CoA; Isotetradecanoyl-CoA; LPA(i-14:0/0:0); NAD; NADH; PA(i-14:0/i-15:0); PG(i-14:0/i-15:0); PGP(i-14:0/i-15:0); Phosphate; Pyrophosphate; Water

## References
PMID 16678169, PMID 21173190, PMID 22409430, PMID 18238778, PMID 16460752, PMID 24549054, PMID 7772607, PMID 14702039, PMID 17974005